One subsystem of Path2Models BMID000000140493, a genome-scale metabolic model of Methanocaldococcus jannaschii (strain ATCC 43067 / DSM 2661 / JAL-1 / JCM 10045 / NBRC 100440): 11 reactions and 10 genes.
The model assigns no subsystems; reactions are grouped by the KEGG pathway of their KEGG reaction, so a group may be only a fragment of its pathway. Arrows are two-way because the pipeline did not curate directions.

1. pyruvate:pyruvate acetaldehydetransferase (decarboxylating), EC 2.2.1.6, 4.1.3.18
   H(+) + 2 pyruvate <-> CO(2) + 2-acetyllactate  (intracellular)
   Genes: ilvN [MJ_0161] or MJ_RS01470 [MJ_0277] or MJ_RS03495 [MJ_0663]
   KEGG R00006, R00226

2. 2,3-Dihydroxy-3-methylbutanoate:NADP+ oxidoreductase (isomerizing), EC 1.1.1.86
   H(+) + 2-acetyllactate + NADPH <-> NADP(+) + 2,3-dihydroxy-3-methylbutanoate  (intracellular)
   Genes: ilvC [MJ_1543]
   KEGG R03051, R04439

3. 2,3-Dihydroxy-3-methylbutanoate hydro-lyase, EC 4.2.1.9
   2,3-dihydroxy-3-methylbutanoate <-> H2O + 3-methyl-2-oxobutanoate  (intracellular)
   Genes: ilvD [MJ_1276]
   KEGG R01209, R04441

4. L-Valine:2-oxoglutarate aminotransferase, EC 2.6.1.42, 2.6.1.6
   3-methyl-2-oxobutanoate + L-glutamate <-> L-valine zwitterion + 2-oxoglutarate  (intracellular)
   Genes: ilvE [MJ_1008]
   KEGG R01214

5. N-[(R)-4'-Phosphopantothenoyl]-L-cysteine carboxy-lyase, EC 4.1.1.36
   H(+) + N-[(R)-4-phosphonatopantothenoyl]-L-cysteinate <-> CO(2) + D-pantetheine 4'-phosphate  (intracellular)
   Genes: coaBC [MJ_0913]
   KEGG R03269

6. ATP:pantetheine-4'-phosphate adenylyltransferase, EC 2.7.7.3
   H(+) + ATP + D-pantetheine 4'-phosphate <-> diphosphate(3-) + 3'-dephospho-CoA(2-)  (intracellular)
   Genes: MJ_RS05530 [MJ_1030]
   KEGG R03035

7. Dephospho-CoA nucleotidohydrolase, EC 3.6.1.9
   H2O + 3'-dephospho-CoA(2-) <-> 2 H(+) + AMP + D-pantetheine 4'-phosphate  (intracellular)
   Genes: MJ_RS05530 [MJ_1030]
   KEGG R03036

8. (R)-4'-Phosphopantothenate:L-cysteine ligase, EC 6.3.2.5
   H(+) + diphosphate(3-) + AMP + N-[(R)-4-phosphonatopantothenoyl]-L-cysteinate <-> ATP + (R)-4'-phosphopantothenate + L-cysteine zwitterion  (intracellular)
   Genes: coaBC [MJ_0913]
   KEGG R04230

9. (R)-4'-Phosphopantothenate:L-cysteine ligase, EC 6.3.2.5
   (R)-4'-phosphopantothenate + L-cysteine zwitterion + CTP(3-) <-> H(+) + diphosphate(3-) + CMP + N-[(R)-4-phosphonatopantothenoyl]-L-cysteinate  (intracellular)
   Genes: coaBC [MJ_0913]
   KEGG R04231

10. (R)-4-phosphopantoate:beta-alanine ligase (AMP-forming), EC 6.3.2.36
   H(+) + diphosphate(3-) + AMP + (R)-4'-phosphopantothenate <-> beta-alanine zwitterion + (R)-4-phosphonatopantoate + ATP  (intracellular)
   Genes: MJ_RS01090 [MJ_0209]
   KEGG R09379

11. ATP:(R)-pantoate 4-phosphotransferase, EC 2.7.1.169
   H(+) + (R)-4-phosphonatopantoate + ADP <-> ATP + (R)-pantoate  (intracellular)
   Genes: MJ_RS05220 [MJ_0969]
   KEGG R09378

Subsystem: Pantothenate and CoA biosynthesis